NT5007 (franciscozorrilla/melanie_screen_GEMs): Alternate Carbon Metabolism
Organism: an organism or community that the file does not name
58 reactions and 38 genes.
The model file names no subsystems; reactions are grouped by the subsystem or pathway that their identifiers have in BiGG, VMH, KEGG or MetaCyc, so a group may be only a fragment of its pathway.

1. S-Propane-1,2-diol facilitated transport
   (S)-Propane-1,2-diol [extracellular space] ⇌ (S)-Propane-1,2-diol [cytosol]

2. Arabinose-5-phosphate isomerase, EC 5.3.1.13
   D-Ribulose 5-phosphate ⇌ D-Arabinose 5-phosphate  (cytosol)
   Genes: NZ_WBOA01000001_1_21

3. Arbutin 6-phosphate glucohydrolase, EC 3.2.1.86
   Arbutin 6-phosphate + H2O → D-Glucose 6-phosphate + Hydroquinone  (cytosol)
   Genes: NZ_WBOA01000002_1_220

4. Phosphoglucomutase, EC 5.4.2.5
   D-Glucose 1-phosphate ⇌ D-Glucose 6-phosphate  (cytosol)
   Genes: NZ_WBOA01000001_1_269 or NZ_WBOA01000001_1_336

5. Adenosine hydrolase, EC 3.2.2.8
   Adenosine + H2O → Adenine + D-Ribose  (cytosol)
   Genes: NZ_WBOA01000001_1_990

6. Ribokinase, EC 2.7.1.15
   ATP + D-Ribose → ADP + H+ + Alpha-D-Ribose 5-phosphate  (cytosol)
   Genes: NZ_WBOA01000001_1_992

7. Ribose 5-phosphate phosphatase
   H2O + Alpha-D-Ribose 5-phosphate → Phosphate + D-Ribose  (cytosol)
   Genes: NZ_WBOA01000001_1_1063

8. N-acetyl-D-mannosamine kinase, EC 2.7.1.60
   N-Acetyl-D-mannosamine + ATP → N-Acetyl-D-mannosamine 6-phosphate + ADP + H+  (cytosol)
   Genes: NZ_WBOA01000001_1_227

9. N-acetylmannosamine 6-phosphate epimerase, EC 5.1.3.9
   N-Acetyl-D-mannosamine 6-phosphate ⇌ N-Acetyl-D-glucosamine 6-phosphate  (cytosol)
   Genes: NZ_WBOA01000003_1_107

10. N-acetylglucosamine-6-phosphate deacetylase, EC 3.5.1.25
   N-Acetyl-D-glucosamine 6-phosphate + H2O → Acetate + D-Glucosamine 6-phosphate  (cytosol)
   Genes: NZ_WBOA01000002_1_290

11. Glucosamine-6-phosphate deaminase, EC 3.5.99.6
   D-Glucosamine 6-phosphate + H2O → D-Fructose 6-phosphate + Ammonium  (cytosol)
   Genes: NZ_WBOA01000002_1_442

12. D-fructose 6-phosphate phosphatase
   D-Fructose 6-phosphate + H2O → D-Fructose + Phosphate  (cytosol)
   Genes: NZ_WBOA01000001_1_1063

13. Hexokinase (D-fructose:ATP), EC 2.7.1.4
   ATP + D-Fructose → ADP + D-Fructose 6-phosphate + H+  (cytosol)
   Genes: NZ_WBOA01000002_1_390

14. Mannitol-1-phosphate 5-dehydrogenase, EC 1.1.1.17
   D-Mannitol 1-phosphate + NAD+ ⇌ D-Fructose 6-phosphate + H+ + NADH  (cytosol)

15. Mannose-6-phosphate isomerase, EC 5.3.1.8
   D-Mannose 6-phosphate ⇌ D-Fructose 6-phosphate  (cytosol)
   Genes: NZ_WBOA01000001_1_292

16. L-fucose isomerase, EC 5.3.1.3
   D Arabinose ⇌ D-Ribulose  (cytosol)
   Genes: NZ_WBOA01000005_1_37

17. 6-phospho-beta-glucosidase
   H2O + 6pgg c → D-Glucose 6-phosphate + D-Glucose  (cytosol)
   Genes: NZ_WBOA01000002_1_220

18. Cytidine hydrolase, EC 3.2.2.8
   Cytidine + H2O → Cytosine + D-Ribose  (cytosol)
   Genes: NZ_WBOA01000001_1_678 or NZ_WBOA01000001_1_990

19. 2,3-diaminopropionate amonnia lyase, EC 4.3.1.15
   2,3-diaminopropionate + H2O → 2 Ammonium + Pyruvate  (cytosol)
   Genes: NZ_WBOA01000001_1_134

20. Deoxyribokinase, EC 2.7.1.15
   ATP + Deoxyribose → 2-Deoxy-D-ribose 5-phosphate + ADP + H+  (cytosol)
   Genes: NZ_WBOA01000001_1_992

21. Deoxyribose-phosphate aldolase, EC 4.1.2.4
   2-Deoxy-D-ribose 5-phosphate → Acetaldehyde + Glyceraldehyde 3-phosphate  (cytosol)

22. Tagatose-bisphosphate aldolase, EC 4.1.2.40
   D-Tagatose 1,6-biphosphate ⇌ Dihydroxyacetone phosphate + Glyceraldehyde 3-phosphate  (cytosol)
   Genes: NZ_WBOA01000002_1_259

23. Glycerol-3-phosphate dehydrogenase (NADP), EC 1.1.1.94
   Glycerol 3-phosphate + NADP+ ⇌ Dihydroxyacetone phosphate + H+ + NADPH  (cytosol)
   Genes: NZ_WBOA01000001_1_229

24. Beta-fructofuranosidase, EC 3.2.1.26
   H2O + Sucrose 6-phosphate → D-Fructose + D-Glucose 6-phosphate  (cytosol)
   Genes: NZ_WBOA01000003_1_17

25. Fructose-1-phosphate kinase, EC 2.7.1.56
   ATP + D-Fructose 1-phosphate → ADP + D-Fructose 1,6-bisphosphate + H+  (cytosol)
   Genes: NZ_WBOA01000003_1_69

26. Glycerol-3-phosphatase, EC 3.1.3.21
   Glycerol 3-phosphate + H2O → Glycerol + Phosphate  (cytosol)
   Genes: NZ_WBOA01000001_1_1063

27. Aldose-1-epimerase, EC 5.1.3.3
   Beta D-Galactose → D-Galactose  (periplasm)
   Genes: NZ_WBOA01000001_1_235

28. A-galactosidase (melibiose), EC 3.2.1.22
   H2O + Melibiose → D-Galactose + D-Glucose  (cytosol)
   Genes: NZ_WBOA01000002_1_151 or NZ_WBOA01000002_1_192 or NZ_WBOA01000003_1_67

29. Galactokinase, EC 2.7.1.6
   ATP + D-Galactose ⇌ ADP + Alpha-D-Galactose 1-phosphate + H+  (cytosol)
   Genes: NZ_WBOA01000001_1_233

30. UDPglucose--hexose-1-phosphate uridylyltransferase, EC 2.7.7.12
   Alpha-D-Galactose 1-phosphate + UDPglucose ⇌ D-Glucose 1-phosphate + UDPgalactose  (cytosol)

31. UDPglucose 4-epimerase, EC 5.1.3.2
   UDPglucose ⇌ UDPgalactose  (cytosol)
   Genes: NZ_WBOA01000001_1_8

32. Glycolate oxidase
   Glycolate + Menaquinone 8 → Glyoxylate + Menaquinol 8  (cytosol)

33. Glycolate oxidase
   2-Demethylmenaquinone 8 + Glycolate → 2-Demethylmenaquinol 8 + Glyoxylate  (cytosol)

34. Gluconokinase, EC 2.7.1.12
   ATP + D-Gluconate → 6-Phospho-D-gluconate + ADP + H+  (cytosol)
   Genes: NZ_WBOA01000002_1_63

35. 3-hydroxyadipyl-CoA dehydrogenase (NAD+), EC 1.1.1.35
   (3S)-3-Hydroxyadipyl-CoA + NAD+ ⇌ H+ + NADH + 3-Oxoadipyl-CoA  (cytosol)

36. Ketoinositol reductase
   Myo-Inositol + NADP+ ⇌ H+ + NADPH + 2-Inosose  (cytosol)
   Genes: NZ_WBOA01000001_1_18

37. B-galactosidase, EC 3.2.1.23
   H2O + Lactose → D-Galactose + D-Glucose  (cytosol)
   Genes: NZ_WBOA01000002_1_14

38. B-galactosidase, EC 3.2.1.23
   H2O + Lactose → D-Galactose + D-Glucose  (periplasm)
   Genes: NZ_WBOA01000002_1_14

39. Maltodextrin glucosidase (maltoheptaose), EC 3.2.1.20
   H2O + Maltoheptaose → D-Glucose + Maltohexaose  (cytosol)
   Genes: NZ_WBOA01000002_1_185 or NZ_WBOA01000002_1_192 or NZ_WBOA01000003_1_67

40. Maltodextrin glucosidase (maltohexaose), EC 3.2.1.20
   H2O + Maltohexaose → D-Glucose + Maltopentaose  (cytosol)
   Genes: NZ_WBOA01000002_1_185 or NZ_WBOA01000002_1_192 or NZ_WBOA01000003_1_67

41. Maltodextrin glucosidase (maltopentaose), EC 3.2.1.74
   H2O + Maltopentaose → D-Glucose + Maltotetraose  (cytosol)
   Genes: NZ_WBOA01000002_1_185 or NZ_WBOA01000002_1_192 or NZ_WBOA01000003_1_67

42. Maltodextrin glucosidase (maltotetraose)
   H2O + Maltotetraose → D-Glucose + Maltotriose  (cytosol)
   Genes: NZ_WBOA01000002_1_185 or NZ_WBOA01000002_1_192 or NZ_WBOA01000003_1_67

43. Maltodextrin glucosidase (maltotriose), EC 3.2.1.20
   H2O + Maltotriose → D-Glucose + Maltose  (cytosol)
   Genes: NZ_WBOA01000002_1_185 or NZ_WBOA01000002_1_192 or NZ_WBOA01000003_1_67

44. Maltose trehalose isomerase, EC 5.4.99.16
   Trehalose ⇌ Maltose  (cytosol)

45. Methylmalonyl-CoA mutase, EC 5.4.99.2
   Succinyl-CoA → (R)-Methylmalonyl-CoA  (cytosol)
   Genes: NZ_WBOA01000001_1_1026

46. Methylmalonyl-CoA epimerase, EC 5.1.99.1
   (R)-Methylmalonyl-CoA ⇌ (S)-Methylmalonyl-CoA  (cytosol)

47. Phosphofructokinase, EC 2.7.1.56
   ATP + D-Tagatose 6-phosphate → ADP + H+ + D-Tagatose 1,6-biphosphate  (cytosol)
   Genes: NZ_WBOA01000001_1_666

48. Phosphomannomutase, EC 5.4.2.8
   D-Mannose 1-phosphate ⇌ D-Mannose 6-phosphate  (cytosol)
   Genes: NZ_WBOA01000001_1_236

49. Mannose 6-phosphate phosphatase
   H2O + D-Mannose 6-phosphate → D-Mannose + Phosphate  (cytosol)
   Genes: NZ_WBOA01000001_1_1063

50. Hexokinase (D-mannose:ATP), EC 2.7.1.7
   ATP + D-Mannose → ADP + H+ + D-Mannose 6-phosphate  (cytosol)

51. Sucrose hydrolyzing enzyme, EC 3.2.1.48
   H2O + Sucrose → D-Fructose + D-Glucose  (cytosol)
   Genes: NZ_WBOA01000002_1_185 or NZ_WBOA01000003_1_17

52. Trehalose-6-phosphate hydrolase, EC 3.2.1.93
   H2O + Alpha,alpha'-Trehalose 6-phosphate → D-Glucose 6-phosphate + D-Glucose  (cytosol)
   Genes: NZ_WBOA01000001_1_1015 or NZ_WBOA01000002_1_185

53. Uridine hydrolase, EC 3.2.2.3
   H2O + Uridine → D-Ribose + Uracil  (cytosol)
   Genes: NZ_WBOA01000001_1_678 or NZ_WBOA01000001_1_990

54. Acetate-CoA ligase (ADP-forming), EC 6.2.1.13
   ATP + CoA + Propionate (n-C3:0) → ADP + Phosphate + Propanoyl-CoA  (cytosol)

55. Phosphate acetyltransferase, EC 2.3.1.8
   Phosphate + Propanoyl-CoA → CoA + Propanoyl phosphate  (cytosol)
   Genes: NZ_WBOA01000001_1_259

56. Propionate kinase, EC 2.7.2.15
   ADP + Propanoyl phosphate ⇌ ATP + Propionate (n-C3:0)  (cytosol)
   Genes: NZ_WBOA01000001_1_287

57. Formyl-CoA Transferase, EC 2.8.3.16
   Formyl-CoA + Oxalate ⇌ Formate + Oxalyl-CoA  (cytosol)
   Genes: NZ_WBOA01000002_1_162

58. Oxalyl-CoA decarboxylase, EC 4.1.1.8
   H+ + Oxalyl-CoA → CO2 + Formyl-CoA  (cytosol)
   Genes: NZ_WBOA01000002_1_161

Genes: NZ_WBOA01000001_1_21, NZ_WBOA01000002_1_220, NZ_WBOA01000001_1_990, NZ_WBOA01000002_1_290, NZ_WBOA01000003_1_107, NZ_WBOA01000001_1_227, NZ_WBOA01000005_1_37, NZ_WBOA01000001_1_678, NZ_WBOA01000001_1_134, NZ_WBOA01000001_1_992, NZ_WBOA01000001_1_1063, NZ_WBOA01000003_1_17, NZ_WBOA01000002_1_162, NZ_WBOA01000003_1_69, NZ_WBOA01000001_1_229, NZ_WBOA01000002_1_442, NZ_WBOA01000001_1_233, NZ_WBOA01000001_1_235, NZ_WBOA01000002_1_151, NZ_WBOA01000002_1_192, NZ_WBOA01000003_1_67, NZ_WBOA01000002_1_63, NZ_WBOA01000002_1_390, NZ_WBOA01000001_1_18, NZ_WBOA01000002_1_14, NZ_WBOA01000001_1_292, NZ_WBOA01000002_1_185, NZ_WBOA01000001_1_1026, NZ_WBOA01000002_1_161, NZ_WBOA01000001_1_666, NZ_WBOA01000001_1_269, NZ_WBOA01000001_1_336, NZ_WBOA01000001_1_236, NZ_WBOA01000001_1_287, NZ_WBOA01000001_1_259, NZ_WBOA01000002_1_259, NZ_WBOA01000001_1_1015, NZ_WBOA01000001_1_8